Model Exported from COBRA Toolbox (emilpaulitz/PCM): MetaCyc:Inorganic Nitrogen Assimilation
Organism: an organism or community that the file does not name
3 reactions and 6 genes.

1. L-glutamate:ferredoxin oxidoreductase (transaminating) (R00021), EC 1.4.7.1
   alpha-Ketoglutarate, 2-Oxoglutarate + Glutamine + 2 H+, proton + 2 Reduced ferredoxin => 2 Glutamate + 2 Oxidized ferredoxin  (chloroplast)
   Genes: T459_09583 or lcl_AYRZ02000003.1_prot_PHT87477.1_2356

2. Gln synthetase (GlnS_h), EC 6.3.1.2
   Adenosine 5-triphosphate + Ammonia + Glutamate => Adenosine 5-diphosphate + Orthophosphate + Glutamine + H+, proton  (chloroplast)
   Genes: T459_02814 or lcl_AYRZ02000001.1_prot_PHT94932.1_2814 or lcl_AYRZ02000005.1_prot_PHT80767.1_221 or lcl_AYRZ02000005.1_prot_PHT81885.1_1339

3. L-glutamate:NAD+ oxidoreductase (transaminating) (R00093), EC 1.4.1.14
   Nicotinamide adenine dinucleotide - reduced + alpha-Ketoglutarate, 2-Oxoglutarate + Glutamine + H+, proton => Nicotinamide adenine dinucleotide + 2 Glutamate  (chloroplast)
   Genes: lcl_AYRZ02000003.1_prot_PHT87477.1_2356